One subsystem of AGORA2 Bacillus cereus Rock3 29, a genome-scale metabolic model of Bacillus cereus Rock3 29, version 2.01: 16 reactions and 34 genes.

1. L-alanine dehydrogenase, EC 1.4.1.1
   L-alanine + H2O + NAD+ → H+ + NADH + Ammonium + Pyruvate  (cytosol)
   Genes: 526984.3.900.peg or 526984.3.5047.peg

2. ala-L[c]:3-oxopropanoate aminotransferase, EC 2.6.1.18
   2-methyl-3-oxopropanoate + L-alanine ⇌ (S)-3-aminoisobutyric acid + Pyruvate  (cytosol)
   Genes: WP_002040014.1 or WP_000648378.1
   MetaNetX MNXR6030

3. Alanine Racemase, EC 5.1.1.1
   L-alanine ⇌ D-alanine  (cytosol)
   Genes: 526984.3.2356.peg or 526984.3.4677.peg
   Rhea 20252; KEGG R00401; MetaNetX MNXR95693

4. D-alanine--D-alanine ligase (EC 6.3.2.4)
   2 D-alanine + ATP → ADP + D-Alanyl-D-alanine + H+ + phosphate  (cytosol)
   MetaNetX MNXR614

5. D-Amino acid dehydrogenase, EC 1.4.99.1
   D-alanine + FAD + H2O → FADH2 + Ammonium + Pyruvate  (cytosol)
   Genes: BCERE0020_RS12465
   MetaNetX MNXR82105

6. D-Aspartate:2-oxoglutarate aminotransferase
   4-hydroxy-2-oxoglutarate(2-) + D-aspartate ⇌ erythro-4-hydroxy-L-glutamate(1-) + Oxaloacetate  (cytosol)
   Genes: WP_000648378.1 or WP_002040014.1

7. Aspartate Transaminase, EC 2.6.1.1
   2-Oxoglutarate + L-aspartate ⇌ L-glutamate + Oxaloacetate  (cytosol)
   Genes: 526984.3.1885.peg or 526984.3.2277.peg or 526984.3.2951.peg or 526984.3.3025.peg or 526984.3.3090.peg or 526984.3.3480.peg or 526984.3.4211.peg or 526984.3.5306.peg or 526984.3.825.peg
   Rhea 21827; KEGG R00355; MetaNetX MNXR96079

8. D-Aspartate Oxidase
   D-aspartate + H2O + O2 → Hydrogen peroxide + Ammonium + Oxaloacetate  (cytosol)
   Genes: WP_001215238.1

9. N-Acetyl-L-Aspartate Amidohydrolase, EC 3.5.1.15
   N-acetyl-L-aspartate(2-) + H2O → Acetate + L-aspartate  (cytosol)
   Genes: BCERE0020_RS10145
   MetaNetX MNXR101806

10. Argininosuccinate Synthase, EC 6.3.4.5
   L-aspartate + ATP + L-citrulline → AMP + N(omega)-(L-Arginino)succinate + H+ + Diphosphate  (cytosol)
   Genes: 526984.3.5039_23.peg
   Rhea 10935; KEGG R01954; MetaNetX MNXR95949

11. Argininosuccinate Lyase, EC 4.3.2.1
   N(omega)-(L-Arginino)succinate ⇌ L-arginine + Fumarate  (cytosol)
   Genes: 526984.3.360_25.peg or 526984.3.3899_26.peg or 526984.3.5040_26.peg
   Rhea 24023; KEGG R01086; MetaNetX MNXR95948

12. Asparagine Synthase (Glutamine-Hydrolysing), EC 6.3.5.4
   L-aspartate + ATP + L-glutamine + H2O → AMP + L-asparagine + L-glutamate + H+ + Diphosphate  (cytosol)
   Genes: 526984.3.1485_14.peg or 526984.3.2038_11.peg or 526984.3.2500_12.peg or 526984.3.4003_11.peg
   Rhea 12231; KEGG R00578; MetaNetX MNXR96059

13. L-Asparagine Amidohydrolase / Cyanoamino Acid Metabolism / Nitrogen Metabolism Ec:3.5.1.1 Ec:3.5.1.38
   L-asparagine + H2O → L-aspartate + Ammonium  (cytosol)
   Genes: 526984.3.1836_15.peg
   MetaNetX MNXR81754

14. asparagine synthetase, EC 6.3.1.1
   L-aspartate + ATP + Ammonium → AMP + L-asparagine + H+ + Diphosphate  (cytosol)
   Genes: 526984.3.2089.peg
   MetaNetX MNXR81756

15. L Aspartate ammonia ligase ADP forming, irreversible
   L-aspartate + ATP + Ammonium → ADP + L-asparagine + H+ + phosphate  (cytosol)
   Genes: WP_000287862.1 or WP_000084944.1

16. L-aspartase, EC 4.3.1.1
   L-aspartate → Fumarate + Ammonium  (cytosol)
   Genes: WP_000562163.1 or BCERE0020_RS08025 or BCERE0020_RS02730 or WP_000224192.1
   Rhea 16604; KEGG R00490; MetaNetX MNXR96099

Genes: 526984.3.900.peg, 526984.3.5047.peg, 526984.3.2356.peg, 526984.3.4677.peg, 526984.3.360_25.peg, 526984.3.3899_26.peg, 526984.3.5040_26.peg, 526984.3.5039_23.peg, 526984.3.1485_14.peg, 526984.3.2038_11.peg, 526984.3.2500_12.peg, 526984.3.4003_11.peg, 526984.3.2089.peg, WP_000287862.1, WP_000084944.1, WP_000562163.1, BCERE0020_RS08025, BCERE0020_RS02730, WP_000224192.1, 526984.3.1885.peg, 526984.3.2277.peg, 526984.3.2951.peg, 526984.3.3025.peg, 526984.3.3090.peg, 526984.3.3480.peg, 526984.3.4211.peg, 526984.3.5306.peg, 526984.3.825.peg, BCERE0020_RS12465, WP_000648378.1, WP_002040014.1, WP_001215238.1, BCERE0020_RS10145, 526984.3.1836_15.peg

Subsystem: Alanine and aspartate metabolism